Fatty acid oxidation in Escherichia coli TW15901
Subsystem of AGORA2 Escherichia coli TW15901, a genome-scale metabolic model of Escherichia coli TW15901, version 2.01. It holds 10 reactions and 7 genes.

1. acetyl-CoA C-acyltransferase (butanoyl-CoA) (r) (ACACT2r), EC 2.3.1.16
   Acetyl-CoA + Butanoyl-CoA <-> 3-Oxohexanoyl-CoA + CoA  (cytosol)
   Genes: (BD75_RS02950 or BD75_RS10150) or (BD75_RS07900 or BD75_RS10150 or BD75_RS02950)

2. acetyl-CoA C-acyltransferase (hexanoyl-CoA) (r) (ACACT3r), EC 2.3.1.16
   Acetyl-CoA + Hexanoyl-CoA (n-C6:0CoA) <-> 3-Oxooctanoyl-CoA + CoA  (cytosol)
   Genes: BD75_RS02950 or BD75_RS10150

3. acetyl-CoA C-acyltransferase (octanoyl-CoA) (r) (ACACT4r), EC 2.3.1.16
   Acetyl-CoA + Octanoyl-CoA (n-C8:0CoA) <-> 3-Oxodecanoyl-CoA + CoA  (cytosol)
   Genes: BD75_RS10150 or BD75_RS02950

4. acetyl-CoA C-acyltransferase (decanoyl-CoA) (r) (ACACT5r), EC 2.3.1.16
   Acetyl-CoA + Decanoyl-CoA (n-C10:0CoA) <-> 3-Oxododecanoyl-CoA + CoA  (cytosol)
   Genes: BD75_RS10150 or BD75_RS02950

5. acetyl-CoA C-acyltransferase (dodecanoyl-CoA) (r) (ACACT6r), EC 2.3.1.16
   Acetyl-CoA + Dodecanoyl-CoA (n-C12:0CoA) <-> 3-Oxotetradecanoyl-CoA + CoA  (cytosol)
   Genes: BD75_RS10150 or BD75_RS02950

6. acetyl-CoA C-acyltransferase (tetradecanoyl-CoA) (r) (ACACT7r), EC 2.3.1.16
   Acetyl-CoA + Tetradecanoyl-CoA (n-C14:0CoA) <-> 3-oxopalmitoyl-CoA(4-) + CoA  (cytosol)
   Genes: BD75_RS10150 or BD75_RS02950

7. Acetyl Coenzyme A Acp Transacylase (ACOATA), EC 2.3.1.38
   acyl carrier protein + Acetyl-CoA <-> Acetyl-ACP + CoA  (cytosol)
   Genes: BD75_RS16200 and BD75_RS16180

8. Butyrobetainyl-CoA conversion to crotonobetainyl-CoA (BBTCOAOX)
   gamma-butyrobetainyl-CoA + NAD+ <-> crotonobetainyl-CoA + H+ + NADH  (cytosol)

9. crotonobetainyl-CoA: carnitine CoA transferase (CRNCBCT), EC 2.8.3.21
   L-Carnitine + crotonobetainyl-CoA <-> L-Carnitinyl-CoA + crotonobetaine  (cytosol)
   Genes: BD75_RS21845

10. Malonyl Coenzyme A-Acp Transacylase (MCOATA), EC 2.3.1.85
   acyl carrier protein + Malonyl-CoA <-> CoA + Malonyl-[acyl-carrier protein]  (cytosol)
   Genes: BD75_RS16195

Genes: BD75_RS02950, BD75_RS10150, BD75_RS07900, BD75_RS16200, BD75_RS16180, BD75_RS21845, BD75_RS16195